One subsystem of Generated from BioCyc Pathway/Genome Database (bernardnguyen/RetSynth), a genome-scale metabolic model of an organism or community that the file does not name: 9 reactions and 13 genes.

reaction | equation | compartment | EC | gene rule | PMID
GLUCOKIN-RXN-ALPHA-GLUCOSE/ATP//ALPHA-GLC-6-P/ADP/PROTON.44. | alpha-D-glucopyranose + ATP → alpha-D-glucose 6-phosphate + ADP + H+ | CCO-CYTOSOL | 2.7.1.1, 2.7.1.2 | (b2388) or (AT4G29130) or (AT2G19860) or (G-9868) or (HS08548) or (HS08399) or (HS08136) or (TM1469) or () or (G-14845) or (YCL040W) or (HS02935) or (G-4581) or (G-4481) | -
GLUCOKIN-RXN-ALPHA-GLUCOSE/ATP//GLC-6-P/ADP/PROTON.38. | alpha-D-glucopyranose + ATP → beta-D-glucose 6-phosphate + ADP + H+ | CCO-CYTOSOL | 2.7.1.1, 2.7.1.2 | (b2388) or (AT4G29130) or (AT2G19860) or (G-9868) or (HS08548) or (HS08399) or (HS08136) or (TM1469) or () or (G-14845) or (YCL040W) or (HS02935) or (G-4581) or (G-4481) | -
GLUCOKIN-RXN-ALPHA-GLUCOSE/ATP//D-glucopyranose-6-phosphate/ADP/PROTON.58. | alpha-D-glucopyranose + ATP → D-glucopyranose 6-phosphate + ADP + H+ | CCO-CYTOSOL | 2.7.1.1, 2.7.1.2 | (b2388) or (AT4G29130) or (AT2G19860) or (G-9868) or (HS08548) or (HS08399) or (HS08136) or (TM1469) or () or (G-14845) or (YCL040W) or (HS02935) or (G-4581) or (G-4481) | -
GLUCOKIN-RXN-GLC/ATP//ALPHA-GLC-6-P/ADP/PROTON.34. | beta-D-glucopyranose + ATP → alpha-D-glucose 6-phosphate + ADP + H+ | CCO-CYTOSOL | 2.7.1.1, 2.7.1.2 | (b2388) or (AT4G29130) or (AT2G19860) or (G-9868) or (HS08548) or (HS08399) or (HS08136) or (TM1469) or () or (G-14845) or (YCL040W) or (HS02935) or (G-4581) or (G-4481) | -
GLUCOKIN-RXN-GLC/ATP//GLC-6-P/ADP/PROTON.28. | beta-D-glucopyranose + ATP → beta-D-glucose 6-phosphate + ADP + H+ | CCO-CYTOSOL | 2.7.1.1, 2.7.1.2 | (b2388) or (AT4G29130) or (AT2G19860) or (G-9868) or (HS08548) or (HS08399) or (HS08136) or (TM1469) or () or (G-14845) or (YCL040W) or (HS02935) or (G-4581) or (G-4481) | -
GLUCOKIN-RXN-GLC/ATP//D-glucopyranose-6-phosphate/ADP/PROTON.48. | beta-D-glucopyranose + ATP → D-glucopyranose 6-phosphate + ADP + H+ | CCO-CYTOSOL | 2.7.1.1, 2.7.1.2 | (b2388) or (AT4G29130) or (AT2G19860) or (G-9868) or (HS08548) or (HS08399) or (HS08136) or (TM1469) or () or (G-14845) or (YCL040W) or (HS02935) or (G-4581) or (G-4481) | -
GLUCOKIN-RXN-Glucopyranose/ATP//ALPHA-GLC-6-P/ADP/PROTON.44. | D-glucopyranose + ATP → alpha-D-glucose 6-phosphate + ADP + H+ | CCO-CYTOSOL | 2.7.1.1, 2.7.1.2 | (b2388) or (AT4G29130) or (AT2G19860) or (G-9868) or (HS08548) or (HS08399) or (HS08136) or (TM1469) or () or (G-14845) or (YCL040W) or (HS02935) or (G-4581) or (G-4481) | -
GLUCOKIN-RXN-Glucopyranose/ATP//GLC-6-P/ADP/PROTON.38. | D-glucopyranose + ATP → beta-D-glucose 6-phosphate + ADP + H+ | CCO-CYTOSOL | 2.7.1.1, 2.7.1.2 | (b2388) or (AT4G29130) or (AT2G19860) or (G-9868) or (HS08548) or (HS08399) or (HS08136) or (TM1469) or () or (G-14845) or (YCL040W) or (HS02935) or (G-4581) or (G-4481) | -
ATP:D-glucose 6-phosphotransferase | D-glucopyranose + ATP → D-glucopyranose 6-phosphate + ADP + H+ | CCO-CYTOSOL | 2.7.1.1, 2.7.1.2 | (b2388) or (AT4G29130) or (AT2G19860) or (G-9868) or (HS08548) or (HS08399) or (HS08136) or (TM1469) or () or (G-14845) or (YCL040W) or (HS02935) or (G-4581) or (G-4481) | -

Subsystem: GLUCOSE1PMETAB-PWY, PWY0-1182, PWY-6981, PWY-2722, TREDEGLOW-PWY, ANAGLYCOLYSIS-PWY, ANAEROFRUCAT-PWY, PWY-7238, P122-PWY, P124-PWY, PWY-621, PWY-7385, PWY-5514, PWY-2723, PWY-5661, GLYCOCAT-PWY